Nostoc-punctiforme (paromita98/RECONSTRUCTION-OF-GENOME-SCALE-METABOLIC-MODEL): L-lysine biosynthesis I
Organism: Nostoc punctiforme
8 reactions and 8 genes.

reaction | equation | compartment | EC | gene rule | PMID
rxn00337_c0: ATP:L-aspartate 4-phosphotransferase | ATP + L-Aspartate ⇌ ADP + 4-Phospho-L-aspartate | cytosol | 2.7.2.4 | NC_010628_1_5716472_5715216 | -
rxn01643_c0: L-Aspartate-4-semialdehyde:NADP+ oxidoreductase (phosphorylating) | Phosphate + NADP + L-Aspartate4-semialdehyde ⇌ H+ + NADPH + 4-Phospho-L-aspartate | cytosol | 1.2.1.11 | NC_010628_1_992020_991031 | -
rxn01644_c0: L-Aspartate-4-semialdehyde hydro-lyase (adding pyruvate and cyclizing) | Pyruvate + L-Aspartate4-semialdehyde → H2O + H+ + (2S,4S)-4-Hydroxy-2,3,4,5-tetrahydrodipicolinate | cytosol | 4.3.3.7, 4.2.1.52 | NC_010628_1_990875_990015 | -
rxn02928_c0: 2,3,4,5-Tetrahydrodipicolinate:NAD+ oxidoreductase | H+ + NADH + (2S,4S)-4-Hydroxy-2,3,4,5-tetrahydrodipicolinate → H2O + NAD + tetrahydrodipicolinate | cytosol | 1.17.1.8, 1.3.1.26 | NC_010628_1_6094270_6095085 | -
rxn02929_c0: 2,3,4,5-Tetrahydrodipicolinate:NADP+ oxidoreductase | H+ + NADPH + (2S,4S)-4-Hydroxy-2,3,4,5-tetrahydrodipicolinate → H2O + NADP + tetrahydrodipicolinate | cytosol | 1.17.1.8, 1.3.1.26 | NC_010628_1_6094270_6095085 | -
rxn01974_c0: LL-2,6-Diaminoheptanedioate 2-epimerase | LL-2,6-Diaminopimelate ⇌ meso-2,6-Diaminopimelate | cytosol | 5.1.1.7 | NC_010628_1_6471511_6470675 | -
rxn00313_c0: meso-2,6-diaminoheptanedioate carboxy-lyase (L-lysine-forming) | H+ + meso-2,6-Diaminopimelate → CO2 + L-Lysine | cytosol | 4.1.1.20 | NC_010628_1_7396983_7398266 | -
rxn03087_c0: N-Succinyl-L-2,6-diaminoheptanedioate:2-oxoglutarate amino-transferase | 2-Oxoglutarate + N-Succinyl-L-2,6-diaminopimelate ⇌ L-Glutamate + N-Succinyl-L-2-amino-6-oxopimelate | cytosol | 2.6.1.17 | NC_010628_1_2377474_2378652 or NC_010628_1_6144831_6143620 | -